Fatty acid ester pathway in Saccharomyces cerevisiae S288C
Subsystem of GECKO model of TFA model of The Consensus Genome-Scale Metabolic Model of Yeast (SchubertP/DeleteriousGenes), a genome-scale metabolic model of Saccharomyces cerevisiae S288C. It holds 106 reactions and 26 genes.

1. pyruvate decarboxylase (aldedyde-forming) (iso1) (r_4651_iso1), EC 4.1.1.1
   2-oxobutanoate + H+ + 1.10145 Pyruvate decarboxylase isozyme 3 => CO2 + propanal + flux forward coupling for R_r_4651  (cytoplasm)
   Genes: PDC6
   KEGG R00636

2. aldehyde dehydrogenase (1-propanol, NAD) (iso1) (r_4652_iso1), EC 1.1.1.-, 1.1.1.1, 1.1.1.284
   H+ + NADH + propanal + 0.656071 Alcohol dehydrogenase 5 => NAD + propanol + flux forward coupling for R_r_4652  (cytoplasm)
   Genes: ADH5
   KEGG R00754

3. alcohol acetyltransferase (propanol) (iso1) (r_4693_iso1), EC 2.3.1.84
   acetyl-CoA [cytoplasm] + propanol [cytoplasm] + 2.95184 Ethanol acetyltransferase 1 [mitochondrion] => CoA [cytoplasm] + propyl acetate [cytoplasm]
   Genes: EAT1

4. alcohol acetyltransferase (propanol) (iso2) (r_4693_iso2), EC 2.3.1.84
   acetyl-CoA + propanol + 24.7394 Alcohol O-acetyltransferase 2 => CoA + propyl acetate  (cytoplasm)
   Genes: ATF2

5. alcohol acetyltransferase (propanol) (iso3) (r_4693_iso3), EC 2.3.1.84
   acetyl-CoA + propanol + 13.8404 Alcohol O-acetyltransferase 1 => CoA + propyl acetate  (cytoplasm)
   Genes: ATF1

6. aldehyde dehydrogenase (1-propanol, NAD) (iso2) (r_4652_iso2), EC 1.1.1.-, 1.1.1.1, 1.1.1.284
   H+ + NADH + propanal + 4.3021 S-(hydroxymethyl)glutathione dehydrogenase => NAD + propanol + flux forward coupling for R_r_4652  (cytoplasm)
   Genes: SFA1
   KEGG R00754

7. aldehyde dehydrogenase (1-propanol, NAD) (iso3) (r_4652_iso3), EC 1.1.1.-, 1.1.1.1, 1.1.1.284
   H+ + NADH + propanal + 0.667482 Alcohol dehydrogenase 1 => NAD + propanol + flux forward coupling for R_r_4652  (cytoplasm)
   Genes: ADH1
   KEGG R00754

8. aldehyde dehydrogenase (1-propanol, NADP) (iso1) (r_4654_iso1), EC 1.1.1.-, 1.1.1.2
   H+ + NADPH + propanal + 1.70648 NADP-dependent alcohol dehydrogenase 7 => NADP(+) + propanol + flux forward coupling for R_r_4654  (cytoplasm)
   Genes: ADH7

9. aldehyde dehydrogenase (1-propanol, NADP) (iso2) (r_4654_iso2), EC 1.1.1.-, 1.1.1.2
   H+ + NADPH + propanal + 3.30057 Aldehyde reductase YPR1 => NADP(+) + propanol + flux forward coupling for R_r_4654  (cytoplasm)
   Genes: YPR1

10. aldehyde dehydrogenase (1-propanol, NADP) (iso3) (r_4654_iso3), EC 1.1.1.-, 1.1.1.2
   H+ + NADPH + propanal + 1.77643 NADP-dependent alcohol dehydrogenase 6 => NADP(+) + propanol + flux forward coupling for R_r_4654  (cytoplasm)
   Genes: ADH6

11. aldehyde dehydrogenase (iso1) (r_4678_iso1), EC 1.2.1.5
   H2O + NAD + propanal + 5.8497 Aldehyde dehydrogenase [NAD(P)+] 2 => H+ + NADH + propionate + flux forward coupling for R_r_4678  (cytoplasm)
   Genes: ALD3

12. aldehyde dehydrogenase (rev) (iso1) (r_4678_iso1_REV), EC 1.2.1.5
   H+ + NADH + propionate + 5.8497 Aldehyde dehydrogenase [NAD(P)+] 2 => H2O + NAD + propanal + flux reverse coupling for R_r_4678  (cytoplasm)
   Genes: ALD3

13. aldehyde dehydrogenase (iso2) (r_4678_iso2), EC 1.2.1.5
   H2O + NAD + propanal + 6.34783 Aldehyde dehydrogenase [NAD(P)+] 1 => H+ + NADH + propionate + flux forward coupling for R_r_4678  (cytoplasm)
   Genes: ALD2

14. aldehyde dehydrogenase (rev) (iso2) (r_4678_iso2_REV), EC 1.2.1.5
   H+ + NADH + propionate + 6.34783 Aldehyde dehydrogenase [NAD(P)+] 1 => H2O + NAD + propanal + flux reverse coupling for R_r_4678  (cytoplasm)
   Genes: ALD2

15. aldehyde dehydrogenase (iso3) (r_4678_iso3), EC 1.2.1.5
   H2O [cytoplasm] + NAD [cytoplasm] + propanal [cytoplasm] + 4.97056 Potassium-activated aldehyde dehydrogenase, mitochondrial [mitochondrion] => H+ [cytoplasm] + NADH [cytoplasm] + propionate [cytoplasm] + flux forward coupling for R_r_4678 [cytoplasm]
   Genes: ALD4

16. aldehyde dehydrogenase (rev) (iso3) (r_4678_iso3_REV), EC 1.2.1.5
   H+ [cytoplasm] + NADH [cytoplasm] + propionate [cytoplasm] + 4.97056 Potassium-activated aldehyde dehydrogenase, mitochondrial [mitochondrion] => H2O [cytoplasm] + NAD [cytoplasm] + propanal [cytoplasm] + flux reverse coupling for R_r_4678 [cytoplasm]
   Genes: ALD4

17. pyruvate decarboxylase (aldedyde-forming) (iso2) (r_4651_iso2), EC 4.1.1.1
   2-oxobutanoate + H+ + 1.0957 Pyruvate decarboxylase isozyme 1 => CO2 + propanal + flux forward coupling for R_r_4651  (cytoplasm)
   Genes: PDC1
   KEGG R00636

18. pyruvate decarboxylase (aldedyde-forming) (iso3) (r_4651_iso3), EC 4.1.1.1
   2-oxobutanoate + H+ + 0.901587 Pyruvate decarboxylase isozyme 2 => CO2 + propanal + flux forward coupling for R_r_4651  (cytoplasm)
   Genes: PDC5
   KEGG R00636

19. aldehyde dehydrogenase (1-propanol, NAD) (iso1) (r_4653_iso1), EC 1.1.1.1
   H+ [mitochondrion] + NADH [mitochondrion] + propanal [mitochondrion] + 1.13545 Alcohol dehydrogenase 4 [mitochondrion] => NAD [mitochondrion] + propanol [mitochondrion] + flux forward coupling for R_r_4653 [cytoplasm]
   Genes: ADH4

20. aldehyde dehydrogenase (1-propanol, NAD) (iso2) (r_4653_iso2), EC 1.1.1.1
   H+ [mitochondrion] + NADH [mitochondrion] + propanal [mitochondrion] + 0.792781 Alcohol dehydrogenase 3, mitochondrial [mitochondrion] => NAD [mitochondrion] + propanol [mitochondrion] + flux forward coupling for R_r_4653 [cytoplasm]
   Genes: ADH3

21. aldehyde dehydrogenase (methionol, NAD) (iso1) (r_4662_iso1), EC 1.1.1.1
   H+ + NADH + methional + 0.404328 Alcohol dehydrogenase 4 => NAD + methionol  (mitochondrion)
   Genes: ADH4

22. aldehyde dehydrogenase (methionol, NAD) (iso2) (r_4662_iso2), EC 1.1.1.1
   H+ + NADH + methional + 0.200768 Alcohol dehydrogenase 3, mitochondrial => NAD + methionol  (mitochondrion)
   Genes: ADH3

23. pyruvate decarboxylase (hydroxy-phenyl) (iso1) (r_4669_iso1), EC 4.1.1.1
   3-(4-hydroxyphenyl)pyruvate + H+ + 0.65251 Pyruvate decarboxylase isozyme 3 => CO2 + (4-hydroxyphenyl)acetaldehyde + flux forward coupling for R_r_4669  (cytoplasm)
   Genes: PDC6

24. aldehyde dehydrogenase (tyrosol, NAD) (iso1) (r_4670_iso1), EC 1.1.1.-, 1.1.1.1, 1.1.1.284
   H+ + NADH + (4-hydroxyphenyl)acetaldehyde + 0.14749 Alcohol dehydrogenase 5 => NAD + tyrosol + flux forward coupling for R_r_4670  (cytoplasm)
   Genes: ADH5

25. alcohol acetyltransferase (tyrosol) (iso1) (r_4687_iso1), EC 2.3.1.84
   acetyl-CoA [cytoplasm] + tyrosol [cytoplasm] + 2.95184 Ethanol acetyltransferase 1 [mitochondrion] => CoA [cytoplasm] + tyrosyl acetate [cytoplasm]
   Genes: EAT1

26. alcohol acetyltransferase (tyrosol) (iso2) (r_4687_iso2), EC 2.3.1.84
   acetyl-CoA + tyrosol + 24.7394 Alcohol O-acetyltransferase 2 => CoA + tyrosyl acetate  (cytoplasm)
   Genes: ATF2

27. alcohol acetyltransferase (tyrosol) (iso3) (r_4687_iso3), EC 2.3.1.84
   acetyl-CoA + tyrosol + 13.8404 Alcohol O-acetyltransferase 1 => CoA + tyrosyl acetate  (cytoplasm)
   Genes: ATF1

28. aldehyde dehydrogenase (tyrosol, NAD) (iso2) (r_4670_iso2), EC 1.1.1.-, 1.1.1.1, 1.1.1.284
   H+ + NADH + (4-hydroxyphenyl)acetaldehyde + 5.81661 S-(hydroxymethyl)glutathione dehydrogenase => NAD + tyrosol + flux forward coupling for R_r_4670  (cytoplasm)
   Genes: SFA1

29. aldehyde dehydrogenase (tyrosol, NAD) (iso3) (r_4670_iso3), EC 1.1.1.-, 1.1.1.1, 1.1.1.284
   H+ + NADH + (4-hydroxyphenyl)acetaldehyde + 0.15601 Alcohol dehydrogenase 1 => NAD + tyrosol + flux forward coupling for R_r_4670  (cytoplasm)
   Genes: ADH1

30. aldehyde dehydrogenase (tyrosol, NADP) (iso1) (r_4672_iso1), EC 1.1.1.-, 1.1.1.2
   H+ + NADPH + (4-hydroxyphenyl)acetaldehyde + 0.954585 NADP-dependent alcohol dehydrogenase 7 => NADP(+) + tyrosol + flux forward coupling for R_r_4672  (cytoplasm)
   Genes: ADH7

31. aldehyde dehydrogenase (tyrosol, NADP) (iso2) (r_4672_iso2), EC 1.1.1.-, 1.1.1.2
   H+ + NADPH + (4-hydroxyphenyl)acetaldehyde + 4.04787 Aldehyde reductase YPR1 => NADP(+) + tyrosol + flux forward coupling for R_r_4672  (cytoplasm)
   Genes: YPR1

32. aldehyde dehydrogenase (tyrosol, NADP) (iso3) (r_4672_iso3), EC 1.1.1.-, 1.1.1.2
   H+ + NADPH + (4-hydroxyphenyl)acetaldehyde + 1.02706 NADP-dependent alcohol dehydrogenase 6 => NADP(+) + tyrosol + flux forward coupling for R_r_4672  (cytoplasm)
   Genes: ADH6

33. pyruvate decarboxylase (hydroxy-phenyl) (iso2) (r_4669_iso2), EC 4.1.1.1
   3-(4-hydroxyphenyl)pyruvate + H+ + 0.646798 Pyruvate decarboxylase isozyme 1 => CO2 + (4-hydroxyphenyl)acetaldehyde + flux forward coupling for R_r_4669  (cytoplasm)
   Genes: PDC1

34. pyruvate decarboxylase (hydroxy-phenyl) (iso3) (r_4669_iso3), EC 4.1.1.1
   3-(4-hydroxyphenyl)pyruvate + H+ + 0.434836 Pyruvate decarboxylase isozyme 2 => CO2 + (4-hydroxyphenyl)acetaldehyde + flux forward coupling for R_r_4669  (cytoplasm)
   Genes: PDC5

35. aldehyde dehydrogenase (tyrosol, NAD) (iso1) (r_4671_iso1), EC 1.1.1.1
   H+ [mitochondrion] + NADH [mitochondrion] + (4-hydroxyphenyl)acetaldehyde [mitochondrion] + 0.404328 Alcohol dehydrogenase 4 [mitochondrion] => NAD [mitochondrion] + tyrosol [mitochondrion] + flux forward coupling for R_r_4671 [cytoplasm]
   Genes: ADH4

36. aldehyde dehydrogenase (tyrosol, NAD) (iso2) (r_4671_iso2), EC 1.1.1.1
   H+ [mitochondrion] + NADH [mitochondrion] + (4-hydroxyphenyl)acetaldehyde [mitochondrion] + 0.200768 Alcohol dehydrogenase 3, mitochondrial [mitochondrion] => NAD [mitochondrion] + tyrosol [mitochondrion] + flux forward coupling for R_r_4671 [cytoplasm]
   Genes: ADH3

37. mitochondrial ethanol O-acetyltransferase (r_4649), EC 2.3.1.268
   acetyl-CoA [mitochondrion] + ethanol [mitochondrion] + 2.65777 Ethanol acetyltransferase 1 [mitochondrion] => CoA [mitochondrion] + ethyl acetate [mitochondrion] + flux forward coupling for R_r_4649 [cytoplasm]
   Genes: EAT1
   KEGG R11957

38. 2-oxo acid decarboxylase (r_4660), EC 4.1.1.1
   4-methylthio-2-oxobutanoate + H+ + 2.08701 Aromatic amino acid aminotransferase 2 => CO2 + methional  (cytoplasm)
   Genes: ARO9
   KEGG R00636

39. aldehyde dehydrogenase (methionol, NAD) (iso1) (r_4661_iso1), EC 1.1.1.-, 1.1.1.1, 1.1.1.284
   H+ + NADH + methional + 0.14749 Alcohol dehydrogenase 5 => NAD + methionol  (cytoplasm)
   Genes: ADH5
   KEGG R00754

40. alcohol acetyltransferase (methionol) (iso1) (r_4690_iso1), EC 2.3.1.84
   acetyl-CoA [cytoplasm] + methionol [cytoplasm] + 2.95184 Ethanol acetyltransferase 1 [mitochondrion] => CoA [cytoplasm] + methionyl acetate [cytoplasm]
   Genes: EAT1

41. alcohol acetyltransferase (methionol) (iso2) (r_4690_iso2), EC 2.3.1.84
   acetyl-CoA + methionol + 24.7394 Alcohol O-acetyltransferase 2 => CoA + methionyl acetate  (cytoplasm)
   Genes: ATF2

42. alcohol acetyltransferase (methionol) (iso3) (r_4690_iso3), EC 2.3.1.84
   acetyl-CoA + methionol + 13.8404 Alcohol O-acetyltransferase 1 => CoA + methionyl acetate  (cytoplasm)
   Genes: ATF1

43. aldehyde dehydrogenase (methionol, NAD) (iso2) (r_4661_iso2), EC 1.1.1.-, 1.1.1.1, 1.1.1.284
   H+ + NADH + methional + 5.81661 S-(hydroxymethyl)glutathione dehydrogenase => NAD + methionol  (cytoplasm)
   Genes: SFA1
   KEGG R00754

44. aldehyde dehydrogenase (methionol, NAD) (iso3) (r_4661_iso3), EC 1.1.1.-, 1.1.1.1, 1.1.1.284
   H+ + NADH + methional + 0.15601 Alcohol dehydrogenase 1 => NAD + methionol  (cytoplasm)
   Genes: ADH1
   KEGG R00754

45. aldehyde dehydrogenase (methionol, NADP) (iso1) (r_4663_iso1), EC 1.1.1.-, 1.1.1.2
   H+ + NADPH + methional + 0.954585 NADP-dependent alcohol dehydrogenase 7 => NADP(+) + methionol  (cytoplasm)
   Genes: ADH7

46. aldehyde dehydrogenase (methionol, NADP) (iso2) (r_4663_iso2), EC 1.1.1.-, 1.1.1.2
   H+ + NADPH + methional + 4.04787 Aldehyde reductase YPR1 => NADP(+) + methionol  (cytoplasm)
   Genes: YPR1

47. aldehyde dehydrogenase (methionol, NADP) (iso3) (r_4663_iso3), EC 1.1.1.-, 1.1.1.2
   H+ + NADPH + methional + 1.02706 NADP-dependent alcohol dehydrogenase 6 => NADP(+) + methionol  (cytoplasm)
   Genes: ADH6

48. 2-oxo acid decarboxylase (rev) (r_4660_REV), EC 4.1.1.1
   CO2 + methional + 2.08701 Aromatic amino acid aminotransferase 2 => 4-methylthio-2-oxobutanoate + H+  (cytoplasm)
   Genes: ARO9
   KEGG R00636

49. ethyl-(2S)-lactate esterase, c (r_4711), EC 3.1.-.-
   (S)-lactate + ethanol + H+ + 1.60256 Isoamyl acetate-hydrolyzing esterase => H2O + ethyl (2S)-lactate  (cytoplasm)
   Genes: IAH1

50. ethyl-(2S)-lactate esterase, c (rev) (r_4711_REV), EC 3.1.-.-
   H2O + ethyl (2S)-lactate + 1.60256 Isoamyl acetate-hydrolyzing esterase => (S)-lactate + ethanol + H+  (cytoplasm)
   Genes: IAH1

51. ethyl-(2R)-lactate esterase, c (r_4712), EC 3.1.-.-
   (R)-lactate + ethanol + H+ + 1.60256 Isoamyl acetate-hydrolyzing esterase => H2O + ethyl (2R)-lactate  (cytoplasm)
   Genes: IAH1

52. ethyl-(2R)-lactate esterase, c (rev) (r_4712_REV), EC 3.1.-.-
   H2O + ethyl (2R)-lactate + 1.60256 Isoamyl acetate-hydrolyzing esterase => (R)-lactate + ethanol + H+  (cytoplasm)
   Genes: IAH1

53. diethyl-succinate esterase, c (r_4713), EC 3.1.-.-
   2 ethanol + 2 H+ + succinate + 1.60256 Isoamyl acetate-hydrolyzing esterase => 2 H2O + diethyl succinate  (cytoplasm)
   Genes: IAH1 Closed in the default model.

54. monoethyl-succinate esterase, c (r_4714), EC 3.1.-.-
   ethanol + H+ + succinate + 1.60256 Isoamyl acetate-hydrolyzing esterase => H2O + monoethyl succinate  (cytoplasm)
   Genes: IAH1 Closed in the default model.

55. ethyl-benzoate esterase, c (r_4715), EC 3.1.-.-
   ethanol + H+ + Benzoate + 1.60256 Isoamyl acetate-hydrolyzing esterase => H2O + ethyl benzoate  (cytoplasm)
   Genes: IAH1

56. ethyl-benzoate esterase, c (rev) (r_4715_REV), EC 3.1.-.-
   H2O + ethyl benzoate + 1.60256 Isoamyl acetate-hydrolyzing esterase => ethanol + H+ + Benzoate  (cytoplasm)
   Genes: IAH1

57. ethyl-pyruvate esterase, c (r_4716), EC 3.1.-.-
   ethanol + H+ + pyruvate + 16.0256 Isoamyl acetate-hydrolyzing esterase => H2O + ethyl pyruvate  (cytoplasm)
   Genes: IAH1

58. ethyl-pyruvate esterase, c (rev) (r_4716_REV), EC 3.1.-.-
   H2O + ethyl pyruvate + 1.60256 Isoamyl acetate-hydrolyzing esterase => ethanol + H+ + pyruvate  (cytoplasm)
   Genes: IAH1

59. ethyl-isobutyrate esterase, c (r_4720), EC 3.1.-.-
   ethanol + H+ + isobutyrate + 1.60256 Isoamyl acetate-hydrolyzing esterase => H2O + ethyl isobutyrate  (cytoplasm)
   Genes: IAH1

60. ethyl-isobutyrate esterase, c (rev) (r_4720_REV), EC 3.1.-.-
   H2O + ethyl isobutyrate + 1.60256 Isoamyl acetate-hydrolyzing esterase => ethanol + H+ + isobutyrate  (cytoplasm)
   Genes: IAH1

61. ethyl-2-methylbutyrate esterase, c (r_4721), EC 3.1.-.-
   ethanol + H+ + 2-methylbutyrate + 1.60256 Isoamyl acetate-hydrolyzing esterase => H2O + ethyl 2-methylbutyrate  (cytoplasm)
   Genes: IAH1

62. ethyl-2-methylbutyrate esterase, c (rev) (r_4721_REV), EC 3.1.-.-
   H2O + ethyl 2-methylbutyrate + 1.60256 Isoamyl acetate-hydrolyzing esterase => ethanol + H+ + 2-methylbutyrate  (cytoplasm)
   Genes: IAH1

63. 2-methylbutanal dehydrogenase, c (rev) (iso1) (r_4719_iso1_REV), EC 1.2.1.3
   2 H+ [cytoplasm] + NADH [cytoplasm] + 2-methylbutyrate [cytoplasm] + 5.05832 Potassium-activated aldehyde dehydrogenase, mitochondrial [mitochondrion] => 2-methylbutanal [cytoplasm] + H2O [cytoplasm] + NAD [cytoplasm] + flux reverse coupling for R_r_4719 [cytoplasm]
   Genes: ALD4
   KEGG R00538

64. 2-methylbutanal dehydrogenase, c (iso1) (r_4719_iso1), EC 1.2.1.3
   2-methylbutanal [cytoplasm] + H2O [cytoplasm] + NAD [cytoplasm] + 5.05832 Potassium-activated aldehyde dehydrogenase, mitochondrial [mitochondrion] => 2 H+ [cytoplasm] + NADH [cytoplasm] + 2-methylbutyrate [cytoplasm] + flux forward coupling for R_r_4719 [cytoplasm]
   Genes: ALD4
   KEGG R00538

65. 2-methylbutanal dehydrogenase, c (rev) (iso2) (r_4719_iso2_REV), EC 1.2.1.3
   2 H+ + NADH + 2-methylbutyrate + 4.57337 Magnesium-activated aldehyde dehydrogenase, cytosolic => 2-methylbutanal + H2O + NAD + flux reverse coupling for R_r_4719  (cytoplasm)
   Genes: ALD6
   KEGG R00538

66. 2-methylbutanal dehydrogenase, c (iso2) (r_4719_iso2), EC 1.2.1.3
   2-methylbutanal + H2O + NAD + 4.57337 Magnesium-activated aldehyde dehydrogenase, cytosolic => 2 H+ + NADH + 2-methylbutyrate + flux forward coupling for R_r_4719  (cytoplasm)
   Genes: ALD6
   KEGG R00538

67. isobutyraldehyde dehydrogenase, c (iso1) (rev) (r_4718_iso1_REV), EC 1.2.1.3
   2 H+ [cytoplasm] + NADH [cytoplasm] + isobutyrate [cytoplasm] + 3.53685 Potassium-activated aldehyde dehydrogenase, mitochondrial [mitochondrion] => H2O [cytoplasm] + isobutyraldehyde [cytoplasm] + NAD [cytoplasm]
   Genes: ALD4
   KEGG R00538

68. isobutyraldehyde dehydrogenase, c (iso1) (r_4718_iso1), EC 1.2.1.3
   H2O [cytoplasm] + isobutyraldehyde [cytoplasm] + NAD [cytoplasm] + 3.53685 Potassium-activated aldehyde dehydrogenase, mitochondrial [mitochondrion] => 2 H+ [cytoplasm] + NADH [cytoplasm] + isobutyrate [cytoplasm]
   Genes: ALD4
   KEGG R00538

69. isobutyraldehyde dehydrogenase, c (iso2) (rev) (r_4718_iso2_REV), EC 1.2.1.3
   2 H+ + NADH + isobutyrate + 3.01096 Magnesium-activated aldehyde dehydrogenase, cytosolic => H2O + isobutyraldehyde + NAD  (cytoplasm)
   Genes: ALD6
   KEGG R00538

70. isobutyraldehyde dehydrogenase, c (iso2) (r_4718_iso2), EC 1.2.1.3
   H2O + isobutyraldehyde + NAD + 3.01096 Magnesium-activated aldehyde dehydrogenase, cytosolic => 2 H+ + NADH + isobutyrate  (cytoplasm)
   Genes: ALD6
   KEGG R00538

71. benzyl-acetate esterase, c (r_4717), EC 3.1.-.-
   acetate + H+ + benzyl alcohol + 1.13629 Isoamyl acetate-hydrolyzing esterase => H2O + benzyl acetate + flux forward coupling for R_r_4717  (cytoplasm)
   Genes: IAH1

72. benzyl-acetate esterase, c (rev) (r_4717_REV), EC 3.1.-.-
   H2O + benzyl acetate + 1.13629 Isoamyl acetate-hydrolyzing esterase => acetate + H+ + benzyl alcohol + flux reverse coupling for R_r_4717  (cytoplasm)
   Genes: IAH1

73. alcohol acyltransferase (hexanoyl-CoA) (iso1) (r_4629_iso1), EC 2.3.1.84
   ethanol + hexanoyl-CoA + 0.838981 Medium-chain fatty acid ethyl ester synthase/esterase 2 => CoA + 4 H+ + ethyl hexanoate  (mitochondrion)
   Genes: EHT1
   KEGG R00627

74. alcohol acyltransferase (hexanoyl-CoA) (iso1) (rev) (r_4629_iso1_REV), EC 2.3.1.84
   CoA + 4 H+ + ethyl hexanoate + 0.838981 Medium-chain fatty acid ethyl ester synthase/esterase 2 => ethanol + hexanoyl-CoA  (mitochondrion)
   Genes: EHT1
   KEGG R00627

75. alcohol acyltransferase (hexanoyl-CoA) (iso2) (r_4629_iso2), EC 2.3.1.84
   ethanol + hexanoyl-CoA + 0.486384 Medium-chain fatty acid ethyl ester synthase/esterase 1 => CoA + 4 H+ + ethyl hexanoate  (mitochondrion)
   Genes: EEB1
   KEGG R00627

76. alcohol acyltransferase (hexanoyl-CoA) (iso2) (rev) (r_4629_iso2_REV), EC 2.3.1.84
   CoA + 4 H+ + ethyl hexanoate + 0.486384 Medium-chain fatty acid ethyl ester synthase/esterase 1 => ethanol + hexanoyl-CoA  (mitochondrion)
   Genes: EEB1
   KEGG R00627

77. alcohol acyltransferase (octanoyl-CoA) (iso1) (r_4630_iso1), EC 2.3.1.84
   ethanol [mitochondrion] + octanoyl-CoA [mitochondrion] + 2.60283 Medium-chain fatty acid ethyl ester synthase/esterase 2 [mitochondrion] => CoA [mitochondrion] + ethyl octanoate [mitochondrion] + flux forward coupling for R_r_4630 [cytoplasm]
   Genes: EHT1
   KEGG R00627

78. alcohol acyltransferase (octanoyl-CoA) (rev) (iso1) (r_4630_iso1_REV), EC 2.3.1.84
   CoA [mitochondrion] + ethyl octanoate [mitochondrion] + 2.60283 Medium-chain fatty acid ethyl ester synthase/esterase 2 [mitochondrion] => ethanol [mitochondrion] + octanoyl-CoA [mitochondrion] + flux reverse coupling for R_r_4630 [cytoplasm]
   Genes: EHT1
   KEGG R00627

79. alcohol acyltransferase (octanoyl-CoA) (iso2) (r_4630_iso2), EC 2.3.1.84
   ethanol [mitochondrion] + octanoyl-CoA [mitochondrion] + 1.99 Medium-chain fatty acid ethyl ester synthase/esterase 1 [mitochondrion] => CoA [mitochondrion] + ethyl octanoate [mitochondrion] + flux forward coupling for R_r_4630 [cytoplasm]
   Genes: EEB1
   KEGG R00627

80. alcohol acyltransferase (octanoyl-CoA) (rev) (iso2) (r_4630_iso2_REV), EC 2.3.1.84
   CoA [mitochondrion] + ethyl octanoate [mitochondrion] + 1.99 Medium-chain fatty acid ethyl ester synthase/esterase 1 [mitochondrion] => ethanol [mitochondrion] + octanoyl-CoA [mitochondrion] + flux reverse coupling for R_r_4630 [cytoplasm]
   Genes: EEB1
   KEGG R00627

81. alcohol acyltransferase (butyryl-CoA) (iso1) (r_4631_iso1), EC 2.3.1.84
   ethanol + butanoyl-CoA + 0.838981 Medium-chain fatty acid ethyl ester synthase/esterase 2 => CoA + ethyl butanoate  (mitochondrion)
   Genes: EHT1
   KEGG R00627

82. alcohol acyltransferase (butyryl-CoA) (iso1) (rev) (r_4631_iso1_REV), EC 2.3.1.84
   CoA + ethyl butanoate + 0.838981 Medium-chain fatty acid ethyl ester synthase/esterase 2 => ethanol + butanoyl-CoA  (mitochondrion)
   Genes: EHT1
   KEGG R00627

83. alcohol acyltransferase (butyryl-CoA) (iso2) (r_4631_iso2), EC 2.3.1.84
   ethanol + butanoyl-CoA + 0.486384 Medium-chain fatty acid ethyl ester synthase/esterase 1 => CoA + ethyl butanoate  (mitochondrion)
   Genes: EEB1
   KEGG R00627

84. alcohol acyltransferase (butyryl-CoA) (iso2) (rev) (r_4631_iso2_REV), EC 2.3.1.84
   CoA + ethyl butanoate + 0.486384 Medium-chain fatty acid ethyl ester synthase/esterase 1 => ethanol + butanoyl-CoA  (mitochondrion)
   Genes: EEB1
   KEGG R00627

85. alcohol acyltransferase (decanoyl-CoA) (iso1) (r_4633_iso1), EC 2.3.1.84
   ethanol + decanoyl-CoA + 0.838981 Medium-chain fatty acid ethyl ester synthase/esterase 2 => CoA + ethyl decanoate  (mitochondrion)
   Genes: EHT1
   KEGG R00627

86. alcohol acyltransferase (decanoyl-CoA) (iso1) (rev) (r_4633_iso1_REV), EC 2.3.1.84
   CoA + ethyl decanoate + 0.838981 Medium-chain fatty acid ethyl ester synthase/esterase 2 => ethanol + decanoyl-CoA  (mitochondrion)
   Genes: EHT1
   KEGG R00627

87. alcohol acyltransferase (decanoyl-CoA) (iso2) (r_4633_iso2), EC 2.3.1.84
   ethanol + decanoyl-CoA + 0.486384 Medium-chain fatty acid ethyl ester synthase/esterase 1 => CoA + ethyl decanoate  (mitochondrion)
   Genes: EEB1
   KEGG R00627

88. alcohol acyltransferase (decanoyl-CoA) (iso2) (rev) (r_4633_iso2_REV), EC 2.3.1.84
   CoA + ethyl decanoate + 0.486384 Medium-chain fatty acid ethyl ester synthase/esterase 1 => ethanol + decanoyl-CoA  (mitochondrion)
   Genes: EEB1
   KEGG R00627

89. alcohol acyltransferase (propionyl-CoA) (iso1) (r_4680_iso1), EC 2.3.1.84
   ethanol + propionyl-CoA + 0.838981 Medium-chain fatty acid ethyl ester synthase/esterase 2 => CoA + ethyl propionate  (mitochondrion)
   Genes: EHT1

90. alcohol acyltransferase (propionyl-CoA) (iso1) (rev) (r_4680_iso1_REV), EC 2.3.1.84
   CoA + ethyl propionate + 0.838981 Medium-chain fatty acid ethyl ester synthase/esterase 2 => ethanol + propionyl-CoA  (mitochondrion)
   Genes: EHT1

91. alcohol acyltransferase (propionyl-CoA) (iso2) (r_4680_iso2), EC 2.3.1.84
   ethanol + propionyl-CoA + 0.486384 Medium-chain fatty acid ethyl ester synthase/esterase 1 => CoA + ethyl propionate  (mitochondrion)
   Genes: EEB1

92. alcohol acyltransferase (propionyl-CoA) (iso2) (rev) (r_4680_iso2_REV), EC 2.3.1.84
   CoA + ethyl propionate + 0.486384 Medium-chain fatty acid ethyl ester synthase/esterase 1 => ethanol + propionyl-CoA  (mitochondrion)
   Genes: EEB1

93. alcohol acetyltransferase (hexanol) (iso1) (r_4632_iso1), EC 2.3.1.84
   acetyl-CoA + hexanol + 2.95184 Ethanol acetyltransferase 1 => CoA + hexyl acetate  (mitochondrion)
   Genes: EAT1
   KEGG R00627

94. alcohol acetyltransferase (hexanol) (iso1) (rev) (r_4632_iso1_REV), EC 2.3.1.84
   CoA + hexyl acetate + 2.95184 Ethanol acetyltransferase 1 => acetyl-CoA + hexanol  (mitochondrion)
   Genes: EAT1
   KEGG R00627

95. alcohol acetyltransferase (hexanol) (iso2) (r_4632_iso2), EC 2.3.1.84
   acetyl-CoA [mitochondrion] + hexanol [mitochondrion] + 24.7394 Alcohol O-acetyltransferase 2 [cytoplasm] => CoA [mitochondrion] + hexyl acetate [mitochondrion]
   Genes: ATF2
   KEGG R00627

96. alcohol acetyltransferase (hexanol) (iso2) (rev) (r_4632_iso2_REV), EC 2.3.1.84
   CoA [mitochondrion] + hexyl acetate [mitochondrion] + 24.7394 Alcohol O-acetyltransferase 2 [cytoplasm] => acetyl-CoA [mitochondrion] + hexanol [mitochondrion]
   Genes: ATF2
   KEGG R00627

97. alcohol acetyltransferase (hexanol) (iso3) (r_4632_iso3), EC 2.3.1.84
   acetyl-CoA [mitochondrion] + hexanol [mitochondrion] + 13.8404 Alcohol O-acetyltransferase 1 [cytoplasm] => CoA [mitochondrion] + hexyl acetate [mitochondrion]
   Genes: ATF1
   KEGG R00627

98. alcohol acetyltransferase (hexanol) (iso3) (rev) (r_4632_iso3_REV), EC 2.3.1.84
   CoA [mitochondrion] + hexyl acetate [mitochondrion] + 13.8404 Alcohol O-acetyltransferase 1 [cytoplasm] => acetyl-CoA [mitochondrion] + hexanol [mitochondrion]
   Genes: ATF1
   KEGG R00627

99. short-chain-fatty-acid-CoA ligase (propionate) (iso1) (r_4679_iso1), EC 6.2.1.3
   ATP [peroxisome] + CoA [peroxisome] + propionate [peroxisome] + 2.97334 Long-chain-fatty-acid--CoA ligase 2 [peroxisome] => AMP [peroxisome] + diphosphate [peroxisome] + H+ [peroxisome] + propionyl-CoA [peroxisome] + flux forward coupling for R_r_4679 [cytoplasm]
   Genes: FAA2

100. short-chain-fatty-acid-CoA ligase (propionate) (rev) (iso1) (r_4679_iso1_REV), EC 6.2.1.3
   AMP [peroxisome] + diphosphate [peroxisome] + H+ [peroxisome] + propionyl-CoA [peroxisome] + 2.97334 Long-chain-fatty-acid--CoA ligase 2 [peroxisome] => ATP [peroxisome] + CoA [peroxisome] + propionate [peroxisome] + flux reverse coupling for R_r_4679 [cytoplasm]
   Genes: FAA2

101. short-chain-fatty-acid-CoA ligase (propionate) (iso2) (r_4679_iso2), EC 6.2.1.3
   ATP [peroxisome] + CoA [peroxisome] + propionate [peroxisome] + 7.88778 Long-chain-fatty-acid--CoA ligase 3 [cytoplasm] => AMP [peroxisome] + diphosphate [peroxisome] + H+ [peroxisome] + propionyl-CoA [peroxisome] + flux forward coupling for R_r_4679 [cytoplasm]
   Genes: FAA3

102. short-chain-fatty-acid-CoA ligase (propionate) (rev) (iso2) (r_4679_iso2_REV), EC 6.2.1.3
   AMP [peroxisome] + diphosphate [peroxisome] + H+ [peroxisome] + propionyl-CoA [peroxisome] + 7.88778 Long-chain-fatty-acid--CoA ligase 3 [cytoplasm] => ATP [peroxisome] + CoA [peroxisome] + propionate [peroxisome] + flux reverse coupling for R_r_4679 [cytoplasm]
   Genes: FAA3

103. short-chain-fatty-acid-CoA ligase (propionate) (iso3) (r_4679_iso3), EC 6.2.1.3
   ATP [peroxisome] + CoA [peroxisome] + propionate [peroxisome] + 6.4357 Long-chain-fatty-acid--CoA ligase 4 [cytoplasm] => AMP [peroxisome] + diphosphate [peroxisome] + H+ [peroxisome] + propionyl-CoA [peroxisome] + flux forward coupling for R_r_4679 [cytoplasm]
   Genes: FAA4

104. short-chain-fatty-acid-CoA ligase (propionate) (rev) (iso3) (r_4679_iso3_REV), EC 6.2.1.3
   AMP [peroxisome] + diphosphate [peroxisome] + H+ [peroxisome] + propionyl-CoA [peroxisome] + 6.4357 Long-chain-fatty-acid--CoA ligase 4 [cytoplasm] => ATP [peroxisome] + CoA [peroxisome] + propionate [peroxisome] + flux reverse coupling for R_r_4679 [cytoplasm]
   Genes: FAA4

105. short-chain-fatty-acid-CoA ligase (propionate) (iso4) (r_4679_iso4), EC 6.2.1.3
   ATP [peroxisome] + CoA [peroxisome] + propionate [peroxisome] + 6.28763 Long-chain-fatty-acid--CoA ligase 1 [cytoplasm] => AMP [peroxisome] + diphosphate [peroxisome] + H+ [peroxisome] + propionyl-CoA [peroxisome] + flux forward coupling for R_r_4679 [cytoplasm]
   Genes: FAA1

106. short-chain-fatty-acid-CoA ligase (propionate) (rev) (iso4) (r_4679_iso4_REV), EC 6.2.1.3
   AMP [peroxisome] + diphosphate [peroxisome] + H+ [peroxisome] + propionyl-CoA [peroxisome] + 6.28763 Long-chain-fatty-acid--CoA ligase 1 [cytoplasm] => ATP [peroxisome] + CoA [peroxisome] + propionate [peroxisome] + flux reverse coupling for R_r_4679 [cytoplasm]
   Genes: FAA1